Phenylalanine, tyrosine and tryptophan biosynthesis in Mycobacterium leprae (strain Br4923)
Subsystem of Path2Models BMID000000141453, a genome-scale metabolic model of Mycobacterium leprae (strain Br4923). It holds 29 reactions and 31 genes.
The model assigns no subsystems; reactions are grouped by the KEGG pathway of their KEGG reaction, so a group may be only a fragment of its pathway. Arrows are two-way because the pipeline did not curate directions.

1. L-serine hydro-lyase [adding 1-C-(indol-3-yl)glycerol 3-phosphate; L-tryptophan and glyceraldehyde-3-phosphate-forming], EC 4.2.1.20
   H2O + D-glyceraldehyde 3-phosphate + L-tryptophan zwitterion <-> L-serine + (1S,2R)-1-C-(indol-3-yl)glycerol 3-phosphate(2-)  (intracellular)
   Genes: MLBr_01272 or MLBr_01273 or MetaCyc_GJP6_1295_MONOMER

2. (1S,2R)-1-C-(indol-3-yl)glycerol 3-phosphate D-glyceraldehyde-3-phosphate-lyase, EC 4.1.2.8, 4.2.1.20
   indole + D-glyceraldehyde 3-phosphate <-> (1S,2R)-1-C-(indol-3-yl)glycerol 3-phosphate(2-)  (intracellular)
   Genes: MLBr_01273 or MetaCyc_GJP6_1295_MONOMER or MetaCyc_GJP6_1296_MONOMER

3. 1-(2-Carboxyphenylamino)-1-deoxy-D-ribulose-5-phosphate carboxy-lyase(cyclizing), EC 4.1.1.48
   H(+) + 1-(2-carboxylatophenylamino)-1-deoxy-D-ribulose 5-phosphate(3-) <-> CO(2) + H2O + (1S,2R)-1-C-(indol-3-yl)glycerol 3-phosphate(2-)  (intracellular)
   Genes: MLBr_01271 or MetaCyc_GJP6_1294_MONOMER

4. prephenate hydro-lyase (decarboxylating; phenylpyruvate-forming), EC 1.3.1.12, 4.2.1.51, 4.2.1.91
   H(+) + prephenate <-> CO(2) + H2O + keto-phenylpyruvate  (intracellular)
   Genes: MLBr_00078 or MetaCyc_GJP6_81_MONOMER

5. L-arogenate hydro-lyase (decarboxylating; L-phenylalanine-forming), EC 4.2.1.51, 4.2.1.91
   H(+) + L-arogenate(1-) <-> CO(2) + H2O + L-phenylalanine  (intracellular)
   Genes: MLBr_00078

6. Prephenate:NAD+ oxidoreductase(decarboxylating), EC 1.3.1.12, 1.3.1.43, 1.3.1.52
   prephenate + NAD(+) <-> NADH(2-) + CO(2) + 3-(4-hydroxyphenyl)pyruvate  (intracellular)
   Genes: MLBr_02472 or MetaCyc_GJP6_2526_MONOMER

7. L-tyrosine:2-oxoglutarate aminotransferase, EC 2.6.1.1, 2.6.1.5, 2.6.1.57, 2.6.1.9
   2-oxoglutarate + L-tyrosine zwitterion <-> 3-(4-hydroxyphenyl)pyruvate + L-glutamate  (intracellular)
   Genes: MLBr_01258

8. Prephenate:NADP+ oxidoreductase(decarboxylating), EC 1.3.1.13, 1.3.1.43
   CO(2) + 3-(4-hydroxyphenyl)pyruvate + NADPH <-> NADP(+) + prephenate  (intracellular)
   Genes: MLBr_02472 or MetaCyc_GJP6_2526_MONOMER

9. Shikimate:NADP+ 3-oxidoreductase, EC 1.1.1.25, 1.1.1.282
   H(+) + NADPH + 3-Dehydroshikimate <-> NADP(+) + shikimate  (intracellular)
   Genes: MLBr_00515 or MetaCyc_GJP6_527_MONOMER

10. ATP:shikimate 3-phosphotransferase, EC 2.7.1.71
   H(+) + 3-phosphoshikimate + ADP <-> ATP + shikimate  (intracellular)
   Genes: MLBr_00517 or MetaCyc_GJP6_529_MONOMER

11. Shikimate:pyrroloquinoline-quinone 3-oxidoreductase, EC 1.1.5.8, 1.1.99.25
   3-Dehydroshikimate + pyrroloquinoline quinol(3-) <-> pyrroloquinoline quinone + shikimate  (intracellular)
   Genes: MLBr_00515

12. shikimate:NAD+ 3-oxidoreductase, EC 1.1.1.-, 1.1.1.25, 1.1.1.282
   H(+) + NADH(2-) + 3-Dehydroshikimate <-> shikimate + NAD(+)  (intracellular)
   Genes: MLBr_00515

13. L-phenylalanine:NAD+ oxidoreductase (deaminating), EC 1.4.1.20, 1.4.1.9
   H2O + NAD(+) + L-phenylalanine <-> H(+) + NADH(2-) + NH4(+) + keto-phenylpyruvate  (intracellular)
   Genes: MLBr_01258

14. chorismate pyruvate-lyase (amino-accepting; anthranilate-forming), EC 4.1.3.27
   H(+) + anthranilate + H2O + pyruvate <-> NH4(+) + chorismate(2-)  (intracellular)
   Genes: MLBr_01269

15. 5-O-(1-Carboxyvinyl)-3-phosphoshikimate phosphate-lyase (chorismate-forming), EC 4.2.3.5
   chorismate(2-) + phosphate <-> 5-O-(1-carboxylatovinyl)-3-phosphonatoshikimate  (intracellular)
   Genes: MLBr_00516 or MetaCyc_GJP6_528_MONOMER

16. Phosphoenolpyruvate:3-phosphoshikimate 5-O-(1-carboxyvinyl)-transferase, EC 2.5.1.19
   3-phosphoshikimate + phosphoenolpyruvate <-> 5-O-(1-carboxylatovinyl)-3-phosphonatoshikimate + phosphate  (intracellular)
   Genes: MLBr_00792 or MetaCyc_GJP6_807_MONOMER

17. Chorismate pyruvate-lyase (amino-accepting), EC 4.1.3.27
   H(+) + anthranilate + pyruvate + L-glutamate <-> chorismate(2-) + L-glutamine zwitterion  (intracellular)
   Genes: MLBr_01269 or MetaCyc_GJP6_1292_MONOMER

18. Chorismate pyruvatemutase, EC 5.4.99.5
   chorismate(2-) <-> prephenate  (intracellular)
   Genes: MLBr_00151 or MetaCyc_GJP6_81_MONOMER

19. L-Phenylalanine:oxygen oxidoreductase (deaminating), EC 1.4.3.2
   H2O + dioxygen + L-phenylalanine <-> NH4(+) + keto-phenylpyruvate + hydrogen peroxide  (intracellular)
   Genes: MLBr_01258

20. L-Tyrosine:oxygen oxidoreductase (deaminating), EC 1.4.3.2
   H(+) + H2O + dioxygen + L-tyrosine zwitterion <-> H(+) + NH4(+) + 3-(4-hydroxyphenyl)pyruvate + hydrogen peroxide  (intracellular)
   Genes: MLBr_01258

21. L-tyrosine:pyruvate aminotransferase, EC 2.6.1.58
   pyruvate + L-tyrosine zwitterion <-> 3-(4-hydroxyphenyl)pyruvate + L-alanine zwitterion  (intracellular)
   Genes: MLBr_01258

22. L-phenylalanine:pyruvate aminotransferase, EC 2.6.1.58
   pyruvate + L-phenylalanine <-> keto-phenylpyruvate + L-alanine zwitterion  (intracellular)
   Genes: MLBr_01258

23. L-Phenylalanine:2-oxoglutarate aminotransferase, EC 2.6.1.1, 2.6.1.24, 2.6.1.42, 2.6.1.5, 2.6.1.57, 2.6.1.58, 2.6.1.60, 2.6.1.7, 2.6.1.9
   2-oxoglutarate + L-phenylalanine <-> keto-phenylpyruvate + L-glutamate  (intracellular)
   Genes: MLBr_01258

24. L-serine hydro-lyase (adding indole; L-tryptophan-forming), EC 4.2.1.122, 4.2.1.20
   H2O + L-tryptophan zwitterion <-> indole + L-serine  (intracellular)
   Genes: MLBr_01272 or MLBr_01273 or MetaCyc_GJP6_1295_MONOMER

25. Phosphoenolpyruvate:D-erythrose-4-phosphate C-(1-carboxyvinyl)transferase (phosphate hydrolysing, 2-carboxy-2-oxoethyl-forming), EC 2.5.1.54, 4.1.2.15
   H2O + D-erythrose 4-phosphate(2-) + phosphoenolpyruvate <-> 7-phospho-2-dehydro-3-deoxy-D-arabino-heptonate + phosphate  (intracellular)
   Genes: MLBr_00896 or MetaCyc_GJP6_913_MONOMER

26. 2-Dehydro-3-deoxy-D-arabino-heptonate 7-phosphate phosphate-lyase (cyclyzing), EC 4.2.3.4, 4.6.1.3
   (-)-3-dehydroquinate + phosphate <-> 7-phospho-2-dehydro-3-deoxy-D-arabino-heptonate  (intracellular)
   Genes: MLBr_00518 or MetaCyc_GJP6_530_MONOMER

27. N-(5-Phospho-D-ribosyl)anthranilate:pyrophosphate phosphoribosyl-transferase, EC 2.4.2.18
   anthranilate + 5-phosphoribosyl diphosphate <-> diphosphate(3-) + N-(5-phosphonato-beta-D-ribosyl)anthranilate  (intracellular)
   Genes: MLBr_00883 or MetaCyc_GJP6_900_MONOMER

28. N-(5-Phospho-beta-D-ribosyl)anthranilate ketol-isomerase, EC 5.3.1.24
   N-(5-phosphonato-beta-D-ribosyl)anthranilate <-> 1-(2-carboxylatophenylamino)-1-deoxy-D-ribulose 5-phosphate(3-)  (intracellular)
   Genes: MLBr_01261 or MetaCyc_GJP6_1294_MONOMER

29. 3-Dehydroquinate hydro-lyase, EC 4.2.1.10
   H2O + 3-Dehydroshikimate <-> (-)-3-dehydroquinate  (intracellular)
   Genes: MLBr_00519 or MetaCyc_GJP6_531_MONOMER